# Cardiolipin Biosynthesis CL(i-12:0/i-14:0/17:0/21:0) (SMP0500847)

Organism: Mus musculus
Category: Metabolite Pathway / Metabolic

## Summary
Cardiolipin (CL) is an important component of the inner mitochondrial membrane where it constitutes about 20% of the total lipid composition. It is essential for the optimal function of numerous enzymes that are involved in mitochondrial energy metabolism (Wikipedia). Cardiolipin biosynthesis occurs mainly in the mitochondria, but there also exists an alternative synthesis route for CDP-diacylglycerol that takes place in the endoplasmic reticulum. This second route may supplement this pathway. All membrane-localized enzymes are coloured dark green in the image. First, dihydroxyacetone phosphate (or glycerone phosphate) from glycolysis is used by the cytosolic enzyme glycerol-3-phosphate dehydrogenase [NAD(+)] to synthesize sn-glycerol 3-phosphate. Second, the mitochondrial outer membrane enzyme glycerol-3-phosphate acyltransferase esterifies an acyl-group to the sn-1 position of sn-glycerol 3-phosphate to form 1-acyl-sn-glycerol 3-phosphate (lysophosphatidic acid or LPA). Third, the enzyme 1-acyl-sn-glycerol-3-phosphate acyltransferase converts LPA into phosphatidic acid (PA or 1,2-diacyl-sn-glycerol 3-phosphate) by esterifying an acyl-group to the sn-2 position of the glycerol backbone. PA is then transferred to the inner mitochondrial membrane to continue cardiolipin synthesis. Fourth, magnesium-dependent phosphatidate cytidylyltransferase catalyzes the conversion of PA into CDP-diacylglycerol. Fifth, CDP-diacylglycerol--glycerol-3-phosphate 3-phosphatidyltransferase synthesizes phosphatidylglycerophosphate (PGP). Sixth, phosphatidylglycerophosphatase and protein-tyrosine phosphatase dephosphorylates PGP to form phosphatidylglycerol (PG). Last, cardiolipin synthase catalyzes the synthesis of cardiolipin by transferring a phosphatidyl group from a second CDP-diacylglycerol to PG. It requires a divalent metal cation cofactor.

## Proteins
Glycerol-3-phosphate dehydrogenase [NAD(+)], cytoplasmic (Gpd1, P13707); Glycerol-3-phosphate dehydrogenase [NAD(+)], cytoplasmic (Gpd1, Q5DTS5); 1-Acyl-sn-glycerol-3-phosphate acyltransferase epsilon (Agpat5, Q9D1E8); 1-acyl-sn-glycerol-3-phosphate acyltransferase epsilon (Agpat5, Q8CGN6); Phosphatidate cytidylyltransferase 2 (Cds2, Q99L43); Phosphatidate cytidylyltransferase 2 (Cds2, Q6NSU1); CDP-diacylglycerol--glycerol-3-phosphate 3-phosphatidyltransferase, mitochondrial (Pgs1, Q8BHF7); CDP-diacylglycerol--glycerol-3-phosphate 3-phosphatidyltransferase, mitochondrial (Pgs1, Q8R4R7); Phosphatidylglycerophosphatase and protein-tyrosine phosphatase 1 (Ptpmt1, Q66GT5); Phosphatidylglycerophosphatase and protein-tyrosine phosphatase 1 (Ptpmt1, Q9D622); Glycerol-3-phosphate acyltransferase; Cardiolipin synthase

## Genes in the diagram
Gpam, Crls1

## Metabolites
CDP-DG(i-12:0/i-14:0); Coenzyme A; Cytidine monophosphate; Cytidine triphosphate; Dihydroxyacetone phosphate; Glycerol 3-phosphate; Hydrogen Ion; Isododecanoyl-CoA; Isotetradecanoyl-CoA; LysoPA(i-12:0/0:0); NAD; NADH; PA(i-12:0/i-14:0); PG(16:0/16:0); PGP(i-12:0/i-14:0); Phosphate; Pyrophosphate; Water

## Reactions among these elements
1. Dihydroxyacetone phosphate + NADH => Glycerol 3-phosphate + NAD; catalysed by Glycerol-3-phosphate dehydrogenase [NAD(+)], cytoplasmic (Gpd1)
2. Isododecanoyl-CoA + Glycerol 3-phosphate => Coenzyme A + LysoPA(i-12:0/0:0); catalysed by Glycerol-3-phosphate acyltransferase
3. LysoPA(i-12:0/0:0) + Isotetradecanoyl-CoA => PA(i-12:0/i-14:0) + Coenzyme A; catalysed by 1-Acyl-sn-glycerol-3-phosphate acyltransferase epsilon
4. Cytidine triphosphate + PA(i-12:0/i-14:0) => Pyrophosphate + CDP-DG(i-12:0/i-14:0); catalysed by Phosphatidate cytidylyltransferase 2
5. CDP-DG(i-12:0/i-14:0) + Glycerol 3-phosphate => PGP(i-12:0/i-14:0) + Cytidine monophosphate; catalysed by CDP-diacylglycerol--glycerol-3-phosphate 3-phosphatidyltransferase, mitochondrial

## References
PMID 3027100, PMID 3755721, PMID 3015943, PMID 1721057, PMID 16682971, PMID 16141072